Cardiolipin Biosynthesis CL(i-12:0/i-12:0/14:0/25:0) (SMP0553770)

Organism: Bos taurus
Category: Metabolite Pathway / Metabolic
Propagated by homology from SMP0375847

Description:
Cardiolipin (CL) is an important component of the inner mitochondrial membrane where it constitutes about 20% of the total lipid composition. It is essential for the optimal function of numerous enzymes that are involved in mitochondrial energy metabolism (Wikipedia). Cardiolipin biosynthesis occurs mainly in the mitochondria, but there also exists an alternative synthesis route for CDP-diacylglycerol that takes place in the endoplasmic reticulum. This second route may supplement this pathway. All membrane-localized enzymes are coloured dark green in the image. First, dihydroxyacetone phosphate (or glycerone phosphate) from glycolysis is used by the cytosolic enzyme glycerol-3-phosphate dehydrogenase [NAD(+)] to synthesize sn-glycerol 3-phosphate. Second, the mitochondrial outer membrane enzyme glycerol-3-phosphate acyltransferase esterifies an acyl-group to the sn-1 position of sn-glycerol 3-phosphate to form 1-acyl-sn-glycerol 3-phosphate (lysophosphatidic acid or LPA). Third, the enzyme 1-acyl-sn-glycerol-3-phosphate acyltransferase converts LPA into phosphatidic acid (PA or 1,2-diacyl-sn-glycerol 3-phosphate) by esterifying an acyl-group to the sn-2 position of the glycerol backbone. PA is then transferred to the inner mitochondrial membrane to continue cardiolipin synthesis. Fourth, magnesium-dependent phosphatidate cytidylyltransferase catalyzes the conversion of PA into CDP-diacylglycerol. Fifth, CDP-diacylglycerol--glycerol-3-phosphate 3-phosphatidyltransferase synthesizes phosphatidylglycerophosphate (PGP). Sixth, phosphatidylglycerophosphatase and protein-tyrosine phosphatase dephosphorylates PGP to form phosphatidylglycerol (PG). Last, cardiolipin synthase catalyzes the synthesis of cardiolipin by transferring a phosphatidyl group from a second CDP-diacylglycerol to PG. It requires a divalent metal cation cofactor.

Proteins:
Glycerol-3-phosphate dehydrogenase [NAD(+)], cytoplasmic (GPD1, Q5EA88); Glycerol-3-phosphate dehydrogenase [NAD(+)], cytoplasmic (GPD1, Q2HJE6); Phosphatidate cytidylyltransferase 2 (CDS2, A0JNC1); CDP-diacylglycerol--glycerol-3-phosphate 3-phosphatidyltransferase, mitochondrial (PGS1, Q2KJ28); Glycerol-3-phosphate acyltransferase; 1-Acyl-sn-glycerol-3-phosphate acyltransferase epsilon; Phosphatidylglycerophosphatase and protein-tyrosine phosphatase 1; Cardiolipin synthase

Genes in the diagram:
GPAM, AGPAT4, PTPMT1, CRLS1

Metabolites:
CDP-DG(i-12:0/i-12:0); Coenzyme A; Cytidine monophosphate; Cytidine triphosphate; Dihydroxyacetone phosphate; Glycerol 3-phosphate; Hydrogen Ion; Isododecanoyl-CoA; LysoPA(i-12:0/0:0); NAD; NADH; PA(i-12:0/i-12:0); PG(16:0/16:0); PGP(i-12:0/i-12:0); Phosphate; Pyrophosphate; Water

Reactions among these elements:
1. Dihydroxyacetone phosphate + NADH => Glycerol 3-phosphate + NAD; catalysed by Glycerol-3-phosphate dehydrogenase [NAD(+)], cytoplasmic (GPD1)
2. Isododecanoyl-CoA + Glycerol 3-phosphate => Coenzyme A + LysoPA(i-12:0/0:0); catalysed by Glycerol-3-phosphate acyltransferase
3. LysoPA(i-12:0/0:0) + Isododecanoyl-CoA => PA(i-12:0/i-12:0) + Coenzyme A; catalysed by 1-Acyl-sn-glycerol-3-phosphate acyltransferase epsilon
4. Cytidine triphosphate + PA(i-12:0/i-12:0) => Pyrophosphate + CDP-DG(i-12:0/i-12:0); catalysed by Phosphatidate cytidylyltransferase 2
5. CDP-DG(i-12:0/i-12:0) + Glycerol 3-phosphate => PGP(i-12:0/i-12:0) + Cytidine monophosphate; catalysed by CDP-diacylglycerol--glycerol-3-phosphate 3-phosphatidyltransferase, mitochondrial

References:
PMID 16305752, PMID 16276094, PMID 19393038